Transport reactions (facilitated diffusion) in an organism that the file does not name (part 2 of 5)
Subsystem of eciSM966_batch (ecModels, model), a genome-scale metabolic model of an organism that the file does not name. It holds 391 reactions and 110 genes.

111. symport: beta-D-fructose, H+ [e]<=>[c] (reversible)
   beta-D-fructose [cytoplasm] + H+ [cytoplasm] -> beta-D-fructose [extracellular] + H+ [extracellular]
   Genes: HGT1 [KLMA_10545] or HGT1 [KLMA_10546] or HGT1 [KLMA_10547] or HGT1 [KLMA_50032] or HXT14 [KLMA_80389] or HXT15 [KLMA_70003] or ITR2 [KLMA_80273] or KHT2 [KLMA_50360] or KHT2 [KLMA_50361] or KHT2 [KLMA_50362] or KLMA_20402 or KLMA_20580 or KLMA_70050 or LAC12 [KLMA_20830] or LAC12 [KLMA_30010] or LAC12 [KLMA_30728] or LAC12 [KLMA_80005] or PLT5 [KLMA_20638] or RAG1 [KLMA_50363] or RAG1 [KLMA_50364] or SNF3 [KLMA_60507] or STL1 [KLMA_30607] or STL1 [KLMA_60180] or ywtG [KLMA_70145] or ywtG [KLMA_80101]

112. antiport: beta-D-fructose vs urate [e]<=>[c]
   beta-D-fructose [extracellular] + urate [cytoplasm] -> beta-D-fructose [cytoplasm] + urate [extracellular]
   Genes: HGT1 [KLMA_10545] or HGT1 [KLMA_10546] or HGT1 [KLMA_10547] or HGT1 [KLMA_50032] or HXT14 [KLMA_80389] or ITR2 [KLMA_80273] or KHT2 [KLMA_50360] or KHT2 [KLMA_50361] or KHT2 [KLMA_50362] or KLMA_20402 or KLMA_20580 or RAG1 [KLMA_50363] or RAG1 [KLMA_50364] or STL1 [KLMA_30607] or STL1 [KLMA_60180] or ywtG [KLMA_70145]

113. symport: H+, urate [e]=>[c]
   H+ [extracellular] + urate [extracellular] -> H+ [cytoplasm] + urate [cytoplasm]
   Genes: uapC [KLMA_20462]

114. antiport: D-fructose vs urate [e]<=>[c]
   D-fructose [extracellular] + urate [cytoplasm] -> D-fructose [cytoplasm] + urate [extracellular]
   Genes: HGT1 [KLMA_10545] or HGT1 [KLMA_10546] or HGT1 [KLMA_10547] or HGT1 [KLMA_50032] or HXT14 [KLMA_80389] or ITR2 [KLMA_80273] or KHT2 [KLMA_50360] or KHT2 [KLMA_50361] or KHT2 [KLMA_50362] or KLMA_20402 or KLMA_20580 or RAG1 [KLMA_50363] or RAG1 [KLMA_50364] or STL1 [KLMA_30607] or STL1 [KLMA_60180] or ywtG [KLMA_70145]

115. symport: D-fructose, H+ [e]<=>[c] (reversible)
   D-fructose [cytoplasm] + H+ [cytoplasm] -> D-fructose [extracellular] + H+ [extracellular]
   Genes: HGT1 [KLMA_10545] or HGT1 [KLMA_10546] or HGT1 [KLMA_10547] or HGT1 [KLMA_50032] or HXT14 [KLMA_80389] or HXT15 [KLMA_70003] or ITR2 [KLMA_80273] or KHT2 [KLMA_50360] or KHT2 [KLMA_50361] or KHT2 [KLMA_50362] or KLMA_20402 or KLMA_20580 or KLMA_70050 or LAC12 [KLMA_20830] or LAC12 [KLMA_30010] or LAC12 [KLMA_30728] or LAC12 [KLMA_80005] or PLT5 [KLMA_20638] or RAG1 [KLMA_50363] or RAG1 [KLMA_50364] or SNF3 [KLMA_60507] or STL1 [KLMA_30607] or STL1 [KLMA_60180] or ywtG [KLMA_70145] or ywtG [KLMA_80101]

116. symport: D-fructose, H+ [e]<=>[c]
   D-fructose [extracellular] + H+ [extracellular] -> D-fructose [cytoplasm] + H+ [cytoplasm]
   Genes: HGT1 [KLMA_10545] or HGT1 [KLMA_10546] or HGT1 [KLMA_10547] or HGT1 [KLMA_50032] or HXT14 [KLMA_80389] or HXT15 [KLMA_70003] or ITR2 [KLMA_80273] or KHT2 [KLMA_50360] or KHT2 [KLMA_50361] or KHT2 [KLMA_50362] or KLMA_20402 or KLMA_20580 or KLMA_70050 or LAC12 [KLMA_20830] or LAC12 [KLMA_30010] or LAC12 [KLMA_30728] or LAC12 [KLMA_80005] or PLT5 [KLMA_20638] or RAG1 [KLMA_50363] or RAG1 [KLMA_50364] or SNF3 [KLMA_60507] or STL1 [KLMA_30607] or STL1 [KLMA_60180] or ywtG [KLMA_70145] or ywtG [KLMA_80101]

117. antiport: D-fructose vs urate [e]<=>[c] (reversible)
   D-fructose [cytoplasm] + urate [extracellular] -> D-fructose [extracellular] + urate [cytoplasm]
   Genes: HGT1 [KLMA_10545] or HGT1 [KLMA_10546] or HGT1 [KLMA_10547] or HGT1 [KLMA_50032] or HXT14 [KLMA_80389] or ITR2 [KLMA_80273] or KHT2 [KLMA_50360] or KHT2 [KLMA_50361] or KHT2 [KLMA_50362] or KLMA_20402 or KLMA_20580 or RAG1 [KLMA_50363] or RAG1 [KLMA_50364] or STL1 [KLMA_30607] or STL1 [KLMA_60180] or ywtG [KLMA_70145]

118. antiport: beta-D-fructose vs urate [e]<=>[c] (reversible)
   beta-D-fructose [cytoplasm] + urate [extracellular] -> beta-D-fructose [extracellular] + urate [cytoplasm]
   Genes: HGT1 [KLMA_10545] or HGT1 [KLMA_10546] or HGT1 [KLMA_10547] or HGT1 [KLMA_50032] or HXT14 [KLMA_80389] or ITR2 [KLMA_80273] or KHT2 [KLMA_50360] or KHT2 [KLMA_50361] or KHT2 [KLMA_50362] or KLMA_20402 or KLMA_20580 or RAG1 [KLMA_50363] or RAG1 [KLMA_50364] or STL1 [KLMA_30607] or STL1 [KLMA_60180] or ywtG [KLMA_70145]

119. symport: beta-D-glucose, H+ [e]<=>[c]
   beta-D-glucose [extracellular] + H+ [extracellular] -> beta-D-glucose [cytoplasm] + H+ [cytoplasm]
   Genes: HGT1 [KLMA_10545] or HGT1 [KLMA_10546] or HGT1 [KLMA_10547] or HGT1 [KLMA_50032] or HXT14 [KLMA_80389] or HXT15 [KLMA_70003] or ITR2 [KLMA_80273] or KHT2 [KLMA_50360] or KHT2 [KLMA_50361] or KHT2 [KLMA_50362] or KLMA_20402 or KLMA_20580 or KLMA_70050 or LAC12 [KLMA_20830] or LAC12 [KLMA_30010] or LAC12 [KLMA_30728] or LAC12 [KLMA_80005] or PLT5 [KLMA_20638] or RAG1 [KLMA_50363] or RAG1 [KLMA_50364] or SNF3 [KLMA_60507] or STL1 [KLMA_30607] or STL1 [KLMA_60180] or ywtG [KLMA_70145] or ywtG [KLMA_80101]

120. symport: beta-D-glucose, H+ [e]<=>[c] (reversible)
   beta-D-glucose [cytoplasm] + H+ [cytoplasm] -> beta-D-glucose [extracellular] + H+ [extracellular]
   Genes: HGT1 [KLMA_10545] or HGT1 [KLMA_10546] or HGT1 [KLMA_10547] or HGT1 [KLMA_50032] or HXT14 [KLMA_80389] or HXT15 [KLMA_70003] or ITR2 [KLMA_80273] or KHT2 [KLMA_50360] or KHT2 [KLMA_50361] or KHT2 [KLMA_50362] or KLMA_20402 or KLMA_20580 or KLMA_70050 or LAC12 [KLMA_20830] or LAC12 [KLMA_30010] or LAC12 [KLMA_30728] or LAC12 [KLMA_80005] or PLT5 [KLMA_20638] or RAG1 [KLMA_50363] or RAG1 [KLMA_50364] or SNF3 [KLMA_60507] or STL1 [KLMA_30607] or STL1 [KLMA_60180] or ywtG [KLMA_70145] or ywtG [KLMA_80101]

121. symport: cellobiose, H+ [e]<=>[c]
   cellobiose [extracellular] + H+ [extracellular] -> cellobiose [cytoplasm] + H+ [cytoplasm]
   Genes: HGT1 [KLMA_10545] or HGT1 [KLMA_10546] or HGT1 [KLMA_10547] or HGT1 [KLMA_50032] or HXT14 [KLMA_80389] or HXT15 [KLMA_70003] or KHT2 [KLMA_50360] or KHT2 [KLMA_50361] or KHT2 [KLMA_50362] or KLMA_20580 or PLT5 [KLMA_20638] or RAG1 [KLMA_50363] or RAG1 [KLMA_50364] or SNF3 [KLMA_60507] or ywtG [KLMA_80101]

122. symport: cellobiose, H+ [e]<=>[c] (reversible)
   cellobiose [cytoplasm] + H+ [cytoplasm] -> cellobiose [extracellular] + H+ [extracellular]
   Genes: HGT1 [KLMA_10545] or HGT1 [KLMA_10546] or HGT1 [KLMA_10547] or HGT1 [KLMA_50032] or HXT14 [KLMA_80389] or HXT15 [KLMA_70003] or KHT2 [KLMA_50360] or KHT2 [KLMA_50361] or KHT2 [KLMA_50362] or KLMA_20580 or PLT5 [KLMA_20638] or RAG1 [KLMA_50363] or RAG1 [KLMA_50364] or SNF3 [KLMA_60507] or ywtG [KLMA_80101]

123. symport: D-arabinose, H+ [e]<=>[c]
   D-arabinose [extracellular] + H+ [extracellular] -> D-arabinose [cytoplasm] + H+ [cytoplasm]
   Genes: HGT1 [KLMA_10545] or HGT1 [KLMA_10546] or HGT1 [KLMA_10547] or HGT1 [KLMA_50032] or HXT14 [KLMA_80389] or HXT15 [KLMA_70003] or ITR2 [KLMA_80273] or KHT2 [KLMA_50360] or KHT2 [KLMA_50361] or KHT2 [KLMA_50362] or KLMA_20402 or KLMA_20580 or KLMA_70050 or LAC12 [KLMA_20830] or LAC12 [KLMA_30010] or LAC12 [KLMA_30728] or LAC12 [KLMA_80005] or PLT5 [KLMA_20638] or RAG1 [KLMA_50363] or RAG1 [KLMA_50364] or SNF3 [KLMA_60507] or STL1 [KLMA_30607] or STL1 [KLMA_60180] or ywtG [KLMA_70145] or ywtG [KLMA_80101]

124. symport: D-arabinose, H+ [e]<=>[c] (reversible)
   D-arabinose [cytoplasm] + H+ [cytoplasm] -> D-arabinose [extracellular] + H+ [extracellular]
   Genes: HGT1 [KLMA_10545] or HGT1 [KLMA_10546] or HGT1 [KLMA_10547] or HGT1 [KLMA_50032] or HXT14 [KLMA_80389] or HXT15 [KLMA_70003] or ITR2 [KLMA_80273] or KHT2 [KLMA_50360] or KHT2 [KLMA_50361] or KHT2 [KLMA_50362] or KLMA_20402 or KLMA_20580 or KLMA_70050 or LAC12 [KLMA_20830] or LAC12 [KLMA_30010] or LAC12 [KLMA_30728] or LAC12 [KLMA_80005] or PLT5 [KLMA_20638] or RAG1 [KLMA_50363] or RAG1 [KLMA_50364] or SNF3 [KLMA_60507] or STL1 [KLMA_30607] or STL1 [KLMA_60180] or ywtG [KLMA_70145] or ywtG [KLMA_80101]

125. symport: D-arginine, H+ [e]=>[c]
   D-arginine [extracellular] + H+ [extracellular] -> D-arginine [cytoplasm] + H+ [cytoplasm]
   Genes: AGP1 [KLMA_50040] or AGP2 [KLMA_70214] or BAP3 [KLMA_40123] or BIO5 [KLMA_10005] or BIO5 [KLMA_20833] or BIO5 [KLMA_50637] or CAN1 [KLMA_10106] or DIP5 [KLMA_60074] or GAP1 [KLMA_10394] or GNP1 [KLMA_10071] or HIP1 [KLMA_80054] or HNM1 [KLMA_30509] or LYP1 [KLMA_10107] or MUP1 [KLMA_30073] or PUT4 [KLMA_30017] or PUT4 [KLMA_60221] or SAM3 [KLMA_50232] or SSY1 [KLMA_30352] or SSY1 [KLMA_50507] or TAT2 [KLMA_10532] or TPO5 [KLMA_10386] or UGA4 [KLMA_70384] or UGA4 [KLMA_80006] or UGA4 [KLMA_80007]

126. antiport: D-arginine vs H+ [e]<=>[c]
   D-arginine [cytoplasm] + H+ [extracellular] -> D-arginine [extracellular] + H+ [cytoplasm]
   Genes: AAC [KLMA_70354] or FLX1 [KLMA_60531] or MRS4 [KLMA_60041] or OAC1 [KLMA_30093] or ODC2 [KLMA_20795] or PET8 [KLMA_20485] or PMP47A [KLMA_20592] or TPC1 [KLMA_50433] or mcfL [KLMA_80068]

127. symport: D-arginine, L-lysine [e]=>[c]
   D-arginine [extracellular] + L-lysine [extracellular] -> D-arginine [cytoplasm] + L-lysine [cytoplasm]
   Genes: KLMA_10169 or KLMA_10684

128. antiport: H+ vs L-lysine [e]<=>[c] (reversible)
   H+ [extracellular] + L-lysine [cytoplasm] -> H+ [cytoplasm] + L-lysine [extracellular]
   Genes: AAC [KLMA_70354] or AQR1 [KLMA_80174] or BAP3 [KLMA_40123] or DIP5 [KLMA_60074] or DTR1 [KLMA_10789] or GAP1 [KLMA_10394] or GNP1 [KLMA_10071] or HIP1 [KLMA_80054] or HOL1 [KLMA_80071] or KLMA_10009 or KLMA_30001 or KLMA_50001 or KLMA_60558 or KLMA_70001 or MRS4 [KLMA_60041] or MUP1 [KLMA_20366] or MUP1 [KLMA_30073] or OAC1 [KLMA_30093] or ODC2 [KLMA_20795] or PET8 [KLMA_20485] or PMP47A [KLMA_20592] or QDR3 [KLMA_50233] or SAM3 [KLMA_50232] or TAT2 [KLMA_10532] or TPC1 [KLMA_50433] or TPO1 [KLMA_40096] or TPO3 [KLMA_20544] or VBA1 [KLMA_20151] or fnx1 [KLMA_40084] or fnx1 [KLMA_50139] or mcfL [KLMA_80068]

129. symport: H+, L-lysine [e]=>[c]
   H+ [extracellular] + L-lysine [extracellular] -> H+ [cytoplasm] + L-lysine [cytoplasm]
   Genes: AGP1 [KLMA_50040] or AGP2 [KLMA_70214] or AVT2 [KLMA_10102] or AVT6 [KLMA_70152] or AVT7 [KLMA_80122] or BAP3 [KLMA_40123] or BIO5 [KLMA_10005] or BIO5 [KLMA_20833] or BIO5 [KLMA_50637] or CAN1 [KLMA_10106] or DIP5 [KLMA_60074] or GAP1 [KLMA_10394] or GNP1 [KLMA_10071] or HIP1 [KLMA_80054] or HNM1 [KLMA_30509] or LYP1 [KLMA_10107] or MUP1 [KLMA_20366] or MUP1 [KLMA_30073] or MUP3 [KLMA_80416] or PUT4 [KLMA_30017] or PUT4 [KLMA_60221] or SAM3 [KLMA_50232] or SSY1 [KLMA_30352] or SSY1 [KLMA_50507] or TAT2 [KLMA_10532] or TPO5 [KLMA_10386] or UGA4 [KLMA_70384] or UGA4 [KLMA_80006] or UGA4 [KLMA_80007] or mtr [KLMA_60557]

130. symport: L-arginine, L-lysine [e]=>[c]
   L-arginine [extracellular] + L-lysine [extracellular] -> L-arginine [cytoplasm] + L-lysine [cytoplasm]
   Genes: KLMA_10169 or KLMA_10684

131. antiport: H+ vs L-arginine [e]<=>[c]
   H+ [extracellular] + L-arginine [cytoplasm] -> H+ [cytoplasm] + L-arginine [extracellular]
   Genes: AAC [KLMA_70354] or AQR1 [KLMA_80174] or DTR1 [KLMA_10789] or FLX1 [KLMA_60531] or HOL1 [KLMA_80071] or KLMA_10009 or KLMA_30001 or KLMA_50001 or KLMA_60558 or KLMA_70001 or MRS4 [KLMA_60041] or MUP1 [KLMA_20366] or MUP1 [KLMA_30073] or MUP3 [KLMA_80416] or OAC1 [KLMA_30093] or ODC2 [KLMA_20795] or PET8 [KLMA_20485] or PMP47A [KLMA_20592] or QDR3 [KLMA_50233] or TPC1 [KLMA_50433] or TPO1 [KLMA_40096] or TPO3 [KLMA_20544] or VBA1 [KLMA_20151] or fnx1 [KLMA_40084] or fnx1 [KLMA_50139] or mcfL [KLMA_80068]

132. symport: H+, L-arginine [e]=>[c]
   H+ [extracellular] + L-arginine [extracellular] -> H+ [cytoplasm] + L-arginine [cytoplasm]
   Genes: AGP1 [KLMA_50040] or AGP2 [KLMA_70214] or AVT2 [KLMA_10102] or AVT6 [KLMA_70152] or AVT7 [KLMA_80122] or BAP3 [KLMA_40123] or BIO5 [KLMA_10005] or BIO5 [KLMA_20833] or BIO5 [KLMA_50637] or CAN1 [KLMA_10106] or DIP5 [KLMA_60074] or GAP1 [KLMA_10394] or GNP1 [KLMA_10071] or HIP1 [KLMA_80054] or HNM1 [KLMA_30509] or LYP1 [KLMA_10107] or MUP1 [KLMA_30073] or MUP3 [KLMA_80416] or PUT4 [KLMA_30017] or PUT4 [KLMA_60221] or SAM3 [KLMA_50232] or SSY1 [KLMA_30352] or SSY1 [KLMA_50507] or TAT2 [KLMA_10532] or TPO5 [KLMA_10386] or UGA4 [KLMA_70384] or UGA4 [KLMA_80006] or UGA4 [KLMA_80007]

133. antiport: agmatine vs L-arginine [e]<=>[c] (reversible)
   agmatine [extracellular] + L-arginine [cytoplasm] -> agmatine [cytoplasm] + L-arginine [extracellular]
   Genes: BAP3 [KLMA_40123] or GAP1 [KLMA_10394] or GNP1 [KLMA_10071] or HIP1 [KLMA_80054] or SAM3 [KLMA_50232] or TAT2 [KLMA_10532]

134. antiport: agmatine vs L-arginine [e]<=>[c]
   agmatine [cytoplasm] + L-arginine [extracellular] -> agmatine [extracellular] + L-arginine [cytoplasm]
   Genes: BAP3 [KLMA_40123] or GAP1 [KLMA_10394] or GNP1 [KLMA_10071] or HIP1 [KLMA_80054] or SAM3 [KLMA_50232] or TAT2 [KLMA_10532]

135. antiport: agmatine vs H+ [e]=>[c]
   agmatine [extracellular] + H+ [cytoplasm] -> agmatine [cytoplasm] + H+ [extracellular]
   Genes: KLMA_20580

136. antiport: agmatine vs D-arginine [e]<=>[c]
   agmatine [cytoplasm] + D-arginine [extracellular] -> agmatine [extracellular] + D-arginine [cytoplasm]
   Genes: BAP3 [KLMA_40123] or GAP1 [KLMA_10394] or GNP1 [KLMA_10071] or HIP1 [KLMA_80054] or SAM3 [KLMA_50232] or TAT2 [KLMA_10532]

137. antiport: agmatine vs D-arginine [e]<=>[c] (reversible)
   agmatine [extracellular] + D-arginine [cytoplasm] -> agmatine [cytoplasm] + D-arginine [extracellular]
   Genes: BAP3 [KLMA_40123] or GAP1 [KLMA_10394] or GNP1 [KLMA_10071] or HIP1 [KLMA_80054] or SAM3 [KLMA_50232] or TAT2 [KLMA_10532]

138. antiport: agmatine vs H+ [e]=>[c] (reversible)
   agmatine [cytoplasm] + H+ [extracellular] -> agmatine [extracellular] + H+ [cytoplasm]
   Genes: KLMA_20580

139. antiport: D-arginine vs H+ [e]<=>[c] (reversible)
   D-arginine [extracellular] + H+ [cytoplasm] -> D-arginine [cytoplasm] + H+ [extracellular]
   Genes: AAC [KLMA_70354] or FLX1 [KLMA_60531] or MRS4 [KLMA_60041] or OAC1 [KLMA_30093] or ODC2 [KLMA_20795] or PET8 [KLMA_20485] or PMP47A [KLMA_20592] or TPC1 [KLMA_50433] or mcfL [KLMA_80068]

140. antiport: H+ vs L-arginine [e]<=>[c] (reversible)
   H+ [cytoplasm] + L-arginine [extracellular] -> H+ [extracellular] + L-arginine [cytoplasm]
   Genes: AAC [KLMA_70354] or AQR1 [KLMA_80174] or DTR1 [KLMA_10789] or FLX1 [KLMA_60531] or HOL1 [KLMA_80071] or KLMA_10009 or KLMA_30001 or KLMA_50001 or KLMA_60558 or KLMA_70001 or MRS4 [KLMA_60041] or MUP1 [KLMA_20366] or MUP1 [KLMA_30073] or MUP3 [KLMA_80416] or OAC1 [KLMA_30093] or ODC2 [KLMA_20795] or PET8 [KLMA_20485] or PMP47A [KLMA_20592] or QDR3 [KLMA_50233] or TPC1 [KLMA_50433] or TPO1 [KLMA_40096] or TPO3 [KLMA_20544] or VBA1 [KLMA_20151] or fnx1 [KLMA_40084] or fnx1 [KLMA_50139] or mcfL [KLMA_80068]

141. antiport: H+ vs L-lysine [e]<=>[c]
   H+ [cytoplasm] + L-lysine [extracellular] -> H+ [extracellular] + L-lysine [cytoplasm]
   Genes: AAC [KLMA_70354] or AQR1 [KLMA_80174] or BAP3 [KLMA_40123] or DIP5 [KLMA_60074] or DTR1 [KLMA_10789] or GAP1 [KLMA_10394] or GNP1 [KLMA_10071] or HIP1 [KLMA_80054] or HOL1 [KLMA_80071] or KLMA_10009 or KLMA_30001 or KLMA_50001 or KLMA_60558 or KLMA_70001 or MRS4 [KLMA_60041] or MUP1 [KLMA_20366] or MUP1 [KLMA_30073] or OAC1 [KLMA_30093] or ODC2 [KLMA_20795] or PET8 [KLMA_20485] or PMP47A [KLMA_20592] or QDR3 [KLMA_50233] or SAM3 [KLMA_50232] or TAT2 [KLMA_10532] or TPC1 [KLMA_50433] or TPO1 [KLMA_40096] or TPO3 [KLMA_20544] or VBA1 [KLMA_20151] or fnx1 [KLMA_40084] or fnx1 [KLMA_50139] or mcfL [KLMA_80068]

142. symport: D-galactose, H+ [e]<=>[c]
   D-galactose [extracellular] + H+ [extracellular] -> D-galactose [cytoplasm] + H+ [cytoplasm]
   Genes: HGT1 [KLMA_10545] or HGT1 [KLMA_10546] or HGT1 [KLMA_10547] or HGT1 [KLMA_50032] or HXT14 [KLMA_80389] or HXT15 [KLMA_70003] or ITR2 [KLMA_80273] or KHT2 [KLMA_50360] or KHT2 [KLMA_50361] or KHT2 [KLMA_50362] or KLMA_20402 or KLMA_20580 or KLMA_70050 or LAC12 [KLMA_20830] or LAC12 [KLMA_30010] or LAC12 [KLMA_30728] or LAC12 [KLMA_80005] or PLT5 [KLMA_20638] or RAG1 [KLMA_50363] or RAG1 [KLMA_50364] or SNF3 [KLMA_60507] or STL1 [KLMA_30607] or STL1 [KLMA_60180] or ywtG [KLMA_70145] or ywtG [KLMA_80101]

143. symport: D-galactose, H+ [e]<=>[c] (reversible)
   D-galactose [cytoplasm] + H+ [cytoplasm] -> D-galactose [extracellular] + H+ [extracellular]
   Genes: HGT1 [KLMA_10545] or HGT1 [KLMA_10546] or HGT1 [KLMA_10547] or HGT1 [KLMA_50032] or HXT14 [KLMA_80389] or HXT15 [KLMA_70003] or ITR2 [KLMA_80273] or KHT2 [KLMA_50360] or KHT2 [KLMA_50361] or KHT2 [KLMA_50362] or KLMA_20402 or KLMA_20580 or KLMA_70050 or LAC12 [KLMA_20830] or LAC12 [KLMA_30010] or LAC12 [KLMA_30728] or LAC12 [KLMA_80005] or PLT5 [KLMA_20638] or RAG1 [KLMA_50363] or RAG1 [KLMA_50364] or SNF3 [KLMA_60507] or STL1 [KLMA_30607] or STL1 [KLMA_60180] or ywtG [KLMA_70145] or ywtG [KLMA_80101]

144. symport: D-glucitol, H+ [e]<=>[c]
   D-glucitol [extracellular] + H+ [extracellular] -> D-glucitol [cytoplasm] + H+ [cytoplasm]
   Genes: HGT1 [KLMA_10545] or HGT1 [KLMA_10546] or HGT1 [KLMA_10547] or HGT1 [KLMA_50032] or HXT14 [KLMA_80389] or HXT15 [KLMA_70003] or ITR2 [KLMA_80273] or KHT2 [KLMA_50360] or KHT2 [KLMA_50361] or KHT2 [KLMA_50362] or KLMA_20402 or KLMA_20580 or KLMA_70050 or LAC12 [KLMA_20830] or LAC12 [KLMA_30010] or LAC12 [KLMA_30728] or LAC12 [KLMA_80005] or PLT5 [KLMA_20638] or RAG1 [KLMA_50363] or RAG1 [KLMA_50364] or SNF3 [KLMA_60507] or STL1 [KLMA_30607] or STL1 [KLMA_60180] or ywtG [KLMA_70145] or ywtG [KLMA_80101]

145. antiport: D-glucitol vs H+ [e]<=>[c]
   D-glucitol [cytoplasm] + H+ [extracellular] -> D-glucitol [extracellular] + H+ [cytoplasm]
   Genes: AQR1 [KLMA_80174] or ARN1 [KLMA_10519] or ARN2 [KLMA_10008] or ARN2 [KLMA_10010] or ARN2 [KLMA_40087] or DTR1 [KLMA_10789] or GEX1 [KLMA_40627] or HOL1 [KLMA_80071] or KLMA_10009 or KLMA_30001 or KLMA_50001 or KLMA_50327 or KLMA_60558 or KLMA_70001 or QDR3 [KLMA_50233] or SIT1 [KLMA_30276] or TPO1 [KLMA_40096] or TPO3 [KLMA_20544] or VBA1 [KLMA_20151] or fnx1 [KLMA_40084] or fnx1 [KLMA_50139]

146. antiport: D-glucitol vs H+ [e]<=>[c] (reversible)
   D-glucitol [extracellular] + H+ [cytoplasm] -> D-glucitol [cytoplasm] + H+ [extracellular]
   Genes: AQR1 [KLMA_80174] or ARN1 [KLMA_10519] or ARN2 [KLMA_10008] or ARN2 [KLMA_10010] or ARN2 [KLMA_40087] or DTR1 [KLMA_10789] or GEX1 [KLMA_40627] or HOL1 [KLMA_80071] or KLMA_10009 or KLMA_30001 or KLMA_50001 or KLMA_50327 or KLMA_60558 or KLMA_70001 or QDR3 [KLMA_50233] or SIT1 [KLMA_30276] or TPO1 [KLMA_40096] or TPO3 [KLMA_20544] or VBA1 [KLMA_20151] or fnx1 [KLMA_40084] or fnx1 [KLMA_50139]

147. symport: D-glucitol, H+ [e]<=>[c] (reversible)
   D-glucitol [cytoplasm] + H+ [cytoplasm] -> D-glucitol [extracellular] + H+ [extracellular]
   Genes: HGT1 [KLMA_10545] or HGT1 [KLMA_10546] or HGT1 [KLMA_10547] or HGT1 [KLMA_50032] or HXT14 [KLMA_80389] or HXT15 [KLMA_70003] or ITR2 [KLMA_80273] or KHT2 [KLMA_50360] or KHT2 [KLMA_50361] or KHT2 [KLMA_50362] or KLMA_20402 or KLMA_20580 or KLMA_70050 or LAC12 [KLMA_20830] or LAC12 [KLMA_30010] or LAC12 [KLMA_30728] or LAC12 [KLMA_80005] or PLT5 [KLMA_20638] or RAG1 [KLMA_50363] or RAG1 [KLMA_50364] or SNF3 [KLMA_60507] or STL1 [KLMA_30607] or STL1 [KLMA_60180] or ywtG [KLMA_70145] or ywtG [KLMA_80101]

148. symport: D-glucose, H+ [e]<=>[c]
   D-glucose [extracellular] + H+ [extracellular] -> D-glucose [cytoplasm] + H+ [cytoplasm]
   Genes: HGT1 [KLMA_10545] or HGT1 [KLMA_10546] or HGT1 [KLMA_10547] or HGT1 [KLMA_50032] or HXT14 [KLMA_80389] or HXT15 [KLMA_70003] or ITR2 [KLMA_80273] or KHT2 [KLMA_50360] or KHT2 [KLMA_50361] or KHT2 [KLMA_50362] or KLMA_20402 or KLMA_20580 or KLMA_70050 or LAC12 [KLMA_20830] or LAC12 [KLMA_30010] or LAC12 [KLMA_30728] or LAC12 [KLMA_80005] or PLT5 [KLMA_20638] or RAG1 [KLMA_50363] or RAG1 [KLMA_50364] or SNF3 [KLMA_60507] or STL1 [KLMA_30607] or STL1 [KLMA_60180] or ywtG [KLMA_70145] or ywtG [KLMA_80101]

149. symport: D-glucose, H+ [e]<=>[c] (reversible)
   D-glucose [cytoplasm] + H+ [cytoplasm] -> D-glucose [extracellular] + H+ [extracellular]
   Genes: HGT1 [KLMA_10545] or HGT1 [KLMA_10546] or HGT1 [KLMA_10547] or HGT1 [KLMA_50032] or HXT14 [KLMA_80389] or HXT15 [KLMA_70003] or ITR2 [KLMA_80273] or KHT2 [KLMA_50360] or KHT2 [KLMA_50361] or KHT2 [KLMA_50362] or KLMA_20402 or KLMA_20580 or KLMA_70050 or LAC12 [KLMA_20830] or LAC12 [KLMA_30010] or LAC12 [KLMA_30728] or LAC12 [KLMA_80005] or PLT5 [KLMA_20638] or RAG1 [KLMA_50363] or RAG1 [KLMA_50364] or SNF3 [KLMA_60507] or STL1 [KLMA_30607] or STL1 [KLMA_60180] or ywtG [KLMA_70145] or ywtG [KLMA_80101]

150. symport: D-mannitol, H+ [e]<=>[c]
   D-mannitol [extracellular] + H+ [extracellular] -> D-mannitol [cytoplasm] + H+ [cytoplasm]
   Genes: HGT1 [KLMA_10545] or HGT1 [KLMA_10546] or HGT1 [KLMA_10547] or HGT1 [KLMA_50032] or HXT14 [KLMA_80389] or HXT15 [KLMA_70003] or ITR2 [KLMA_80273] or KHT2 [KLMA_50360] or KHT2 [KLMA_50361] or KHT2 [KLMA_50362] or KLMA_20402 or KLMA_20580 or KLMA_70050 or LAC12 [KLMA_20830] or LAC12 [KLMA_30010] or LAC12 [KLMA_30728] or LAC12 [KLMA_80005] or PLT5 [KLMA_20638] or RAG1 [KLMA_50363] or RAG1 [KLMA_50364] or SNF3 [KLMA_60507] or STL1 [KLMA_30607] or STL1 [KLMA_60180] or ywtG [KLMA_70145] or ywtG [KLMA_80101]

151. antiport: D-mannitol vs H+ [e]<=>[c]
   D-mannitol [cytoplasm] + H+ [extracellular] -> D-mannitol [extracellular] + H+ [cytoplasm]
   Genes: AQR1 [KLMA_80174] or ARN1 [KLMA_10519] or ARN2 [KLMA_10008] or ARN2 [KLMA_10010] or ARN2 [KLMA_40087] or DTR1 [KLMA_10789] or GEX1 [KLMA_40627] or HOL1 [KLMA_80071] or KLMA_10009 or KLMA_30001 or KLMA_50001 or KLMA_50327 or KLMA_60558 or KLMA_70001 or QDR3 [KLMA_50233] or SIT1 [KLMA_30276] or TPO1 [KLMA_40096] or TPO3 [KLMA_20544] or VBA1 [KLMA_20151] or fnx1 [KLMA_40084] or fnx1 [KLMA_50139]

152. antiport: D-mannitol vs H+ [e]<=>[c] (reversible)
   D-mannitol [extracellular] + H+ [cytoplasm] -> D-mannitol [cytoplasm] + H+ [extracellular]
   Genes: AQR1 [KLMA_80174] or ARN1 [KLMA_10519] or ARN2 [KLMA_10008] or ARN2 [KLMA_10010] or ARN2 [KLMA_40087] or DTR1 [KLMA_10789] or GEX1 [KLMA_40627] or HOL1 [KLMA_80071] or KLMA_10009 or KLMA_30001 or KLMA_50001 or KLMA_50327 or KLMA_60558 or KLMA_70001 or QDR3 [KLMA_50233] or SIT1 [KLMA_30276] or TPO1 [KLMA_40096] or TPO3 [KLMA_20544] or VBA1 [KLMA_20151] or fnx1 [KLMA_40084] or fnx1 [KLMA_50139]

153. symport: D-mannitol, H+ [e]<=>[c] (reversible)
   D-mannitol [cytoplasm] + H+ [cytoplasm] -> D-mannitol [extracellular] + H+ [extracellular]
   Genes: HGT1 [KLMA_10545] or HGT1 [KLMA_10546] or HGT1 [KLMA_10547] or HGT1 [KLMA_50032] or HXT14 [KLMA_80389] or HXT15 [KLMA_70003] or ITR2 [KLMA_80273] or KHT2 [KLMA_50360] or KHT2 [KLMA_50361] or KHT2 [KLMA_50362] or KLMA_20402 or KLMA_20580 or KLMA_70050 or LAC12 [KLMA_20830] or LAC12 [KLMA_30010] or LAC12 [KLMA_30728] or LAC12 [KLMA_80005] or PLT5 [KLMA_20638] or RAG1 [KLMA_50363] or RAG1 [KLMA_50364] or SNF3 [KLMA_60507] or STL1 [KLMA_30607] or STL1 [KLMA_60180] or ywtG [KLMA_70145] or ywtG [KLMA_80101]

154. symport: D-mannose, H+ [e]<=>[c]
   D-mannose [extracellular] + H+ [extracellular] -> D-mannose [cytoplasm] + H+ [cytoplasm]
   Genes: HGT1 [KLMA_10545] or HGT1 [KLMA_10546] or HGT1 [KLMA_10547] or HGT1 [KLMA_50032] or HXT14 [KLMA_80389] or HXT15 [KLMA_70003] or ITR2 [KLMA_80273] or KHT2 [KLMA_50360] or KHT2 [KLMA_50361] or KHT2 [KLMA_50362] or KLMA_20402 or KLMA_20580 or KLMA_70050 or LAC12 [KLMA_20830] or LAC12 [KLMA_30010] or LAC12 [KLMA_30728] or LAC12 [KLMA_80005] or PLT5 [KLMA_20638] or RAG1 [KLMA_50363] or RAG1 [KLMA_50364] or SNF3 [KLMA_60507] or STL1 [KLMA_30607] or STL1 [KLMA_60180] or ywtG [KLMA_70145] or ywtG [KLMA_80101]

155. symport: D-mannose, H+ [e]<=>[c] (reversible)
   D-mannose [cytoplasm] + H+ [cytoplasm] -> D-mannose [extracellular] + H+ [extracellular]
   Genes: HGT1 [KLMA_10545] or HGT1 [KLMA_10546] or HGT1 [KLMA_10547] or HGT1 [KLMA_50032] or HXT14 [KLMA_80389] or HXT15 [KLMA_70003] or ITR2 [KLMA_80273] or KHT2 [KLMA_50360] or KHT2 [KLMA_50361] or KHT2 [KLMA_50362] or KLMA_20402 or KLMA_20580 or KLMA_70050 or LAC12 [KLMA_20830] or LAC12 [KLMA_30010] or LAC12 [KLMA_30728] or LAC12 [KLMA_80005] or PLT5 [KLMA_20638] or RAG1 [KLMA_50363] or RAG1 [KLMA_50364] or SNF3 [KLMA_60507] or STL1 [KLMA_30607] or STL1 [KLMA_60180] or ywtG [KLMA_70145] or ywtG [KLMA_80101]

156. symport: D-ornithine, H+ [e]=>[c]
   D-ornithine [extracellular] + H+ [extracellular] -> D-ornithine [cytoplasm] + H+ [cytoplasm]
   Genes: AGP1 [KLMA_50040] or AGP2 [KLMA_70214] or BAP3 [KLMA_40123] or CAN1 [KLMA_10106] or DIP5 [KLMA_60074] or GAP1 [KLMA_10394] or GNP1 [KLMA_10071] or HIP1 [KLMA_80054] or LYP1 [KLMA_10107] or MUP1 [KLMA_30073] or PUT4 [KLMA_30017] or PUT4 [KLMA_60221] or SAM3 [KLMA_50232] or SSY1 [KLMA_30352] or SSY1 [KLMA_50507] or TAT2 [KLMA_10532]

157. antiport: D-ornithine vs H+ [e]<=>[c] (reversible)
   D-ornithine [cytoplasm] + H+ [extracellular] -> D-ornithine [extracellular] + H+ [cytoplasm]
   Genes: AAC [KLMA_70354] or FLX1 [KLMA_60531] or MRS4 [KLMA_60041] or OAC1 [KLMA_30093] or ODC2 [KLMA_20795] or PET8 [KLMA_20485] or PMP47A [KLMA_20592] or TPC1 [KLMA_50433] or mcfL [KLMA_80068]

158. antiport: D-ornithine vs H+ [e]<=>[c]
   D-ornithine [extracellular] + H+ [cytoplasm] -> D-ornithine [cytoplasm] + H+ [extracellular]
   Genes: AAC [KLMA_70354] or FLX1 [KLMA_60531] or MRS4 [KLMA_60041] or OAC1 [KLMA_30093] or ODC2 [KLMA_20795] or PET8 [KLMA_20485] or PMP47A [KLMA_20592] or TPC1 [KLMA_50433] or mcfL [KLMA_80068]

159. symport: D-proline, H+ [e]<=>[c]
   D-proline [extracellular] + H+ [extracellular] -> D-proline [cytoplasm] + H+ [cytoplasm]
   Genes: JEN1 [KLMA_20258] or JEN1 [KLMA_60073]

160. symport: D-proline, H+ [e]<=>[c] (reversible)
   D-proline [cytoplasm] + H+ [cytoplasm] -> D-proline [extracellular] + H+ [extracellular]
   Genes: JEN1 [KLMA_20258] or JEN1 [KLMA_60073]

161. symport: D-ribose, H+ [e]<=>[c]
   D-ribose [extracellular] + H+ [extracellular] -> D-ribose [cytoplasm] + H+ [cytoplasm]
   Genes: HGT1 [KLMA_10545] or HGT1 [KLMA_10546] or HGT1 [KLMA_10547] or HGT1 [KLMA_50032] or HXT14 [KLMA_80389] or HXT15 [KLMA_70003] or ITR2 [KLMA_80273] or KHT2 [KLMA_50360] or KHT2 [KLMA_50361] or KHT2 [KLMA_50362] or KLMA_20402 or KLMA_20580 or KLMA_70050 or LAC12 [KLMA_20830] or LAC12 [KLMA_30010] or LAC12 [KLMA_30728] or LAC12 [KLMA_80005] or PLT5 [KLMA_20638] or RAG1 [KLMA_50363] or RAG1 [KLMA_50364] or SNF3 [KLMA_60507] or STL1 [KLMA_30607] or STL1 [KLMA_60180] or ywtG [KLMA_70145] or ywtG [KLMA_80101]

162. symport: D-ribose, H+ [e]<=>[c] (reversible)
   D-ribose [cytoplasm] + H+ [cytoplasm] -> D-ribose [extracellular] + H+ [extracellular]
   Genes: HGT1 [KLMA_10545] or HGT1 [KLMA_10546] or HGT1 [KLMA_10547] or HGT1 [KLMA_50032] or HXT14 [KLMA_80389] or HXT15 [KLMA_70003] or ITR2 [KLMA_80273] or KHT2 [KLMA_50360] or KHT2 [KLMA_50361] or KHT2 [KLMA_50362] or KLMA_20402 or KLMA_20580 or KLMA_70050 or LAC12 [KLMA_20830] or LAC12 [KLMA_30010] or LAC12 [KLMA_30728] or LAC12 [KLMA_80005] or PLT5 [KLMA_20638] or RAG1 [KLMA_50363] or RAG1 [KLMA_50364] or SNF3 [KLMA_60507] or STL1 [KLMA_30607] or STL1 [KLMA_60180] or ywtG [KLMA_70145] or ywtG [KLMA_80101]

163. symport: D-xylose, H+ [e]<=>[c]
   D-xylose [extracellular] + H+ [extracellular] -> D-xylose [cytoplasm] + H+ [cytoplasm]
   Genes: HGT1 [KLMA_10545] or HGT1 [KLMA_10546] or HGT1 [KLMA_10547] or HGT1 [KLMA_50032] or HXT14 [KLMA_80389] or HXT15 [KLMA_70003] or ITR2 [KLMA_80273] or KHT2 [KLMA_50360] or KHT2 [KLMA_50361] or KHT2 [KLMA_50362] or KLMA_20402 or KLMA_20580 or KLMA_70050 or LAC12 [KLMA_20830] or LAC12 [KLMA_30010] or LAC12 [KLMA_30728] or LAC12 [KLMA_80005] or PLT5 [KLMA_20638] or RAG1 [KLMA_50363] or RAG1 [KLMA_50364] or SNF3 [KLMA_60507] or STL1 [KLMA_30607] or STL1 [KLMA_60180] or ywtG [KLMA_70145] or ywtG [KLMA_80101]

164. symport: D-xylose, H+ [e]<=>[c] (reversible)
   D-xylose [cytoplasm] + H+ [cytoplasm] -> D-xylose [extracellular] + H+ [extracellular]
   Genes: HGT1 [KLMA_10545] or HGT1 [KLMA_10546] or HGT1 [KLMA_10547] or HGT1 [KLMA_50032] or HXT14 [KLMA_80389] or HXT15 [KLMA_70003] or ITR2 [KLMA_80273] or KHT2 [KLMA_50360] or KHT2 [KLMA_50361] or KHT2 [KLMA_50362] or KLMA_20402 or KLMA_20580 or KLMA_70050 or LAC12 [KLMA_20830] or LAC12 [KLMA_30010] or LAC12 [KLMA_30728] or LAC12 [KLMA_80005] or PLT5 [KLMA_20638] or RAG1 [KLMA_50363] or RAG1 [KLMA_50364] or SNF3 [KLMA_60507] or STL1 [KLMA_30607] or STL1 [KLMA_60180] or ywtG [KLMA_70145] or ywtG [KLMA_80101]

165. symport: ethanolamine, H+ [e]<=>[c]
   ethanolamine [extracellular] + H+ [extracellular] -> ethanolamine [cytoplasm] + H+ [cytoplasm]
   Genes: AGP1 [KLMA_50040] or BAP3 [KLMA_40123] or GAP1 [KLMA_10394] or GNP1 [KLMA_10071] or HIP1 [KLMA_80054] or SAM3 [KLMA_50232] or TAT2 [KLMA_10532]

166. symport: ethanolamine, H+ [e]<=>[c] (reversible)
   ethanolamine [cytoplasm] + H+ [cytoplasm] -> ethanolamine [extracellular] + H+ [extracellular]
   Genes: AGP1 [KLMA_50040] or BAP3 [KLMA_40123] or GAP1 [KLMA_10394] or GNP1 [KLMA_10071] or HIP1 [KLMA_80054] or SAM3 [KLMA_50232] or TAT2 [KLMA_10532]

167. symport: glycerol vs H+ [e]=>[c]
   glycerol [extracellular] + H+ [extracellular] -> glycerol [cytoplasm] + H+ [cytoplasm]
   Genes: GUP1 [KLMA_60361]

168. symport: glycerol, H+ [e]<=>[c] (reversible)
   glycerol [cytoplasm] + H+ [cytoplasm] -> glycerol [extracellular] + H+ [extracellular]
   Genes: HGT1 [KLMA_10545] or HGT1 [KLMA_10546] or HGT1 [KLMA_10547] or HGT1 [KLMA_50032] or HXT14 [KLMA_80389] or HXT15 [KLMA_70003] or ITR2 [KLMA_80273] or KHT2 [KLMA_50360] or KHT2 [KLMA_50361] or KHT2 [KLMA_50362] or KLMA_20402 or KLMA_20580 or KLMA_70050 or LAC12 [KLMA_20830] or LAC12 [KLMA_30010] or LAC12 [KLMA_30728] or LAC12 [KLMA_80005] or PLT5 [KLMA_20638] or RAG1 [KLMA_50363] or RAG1 [KLMA_50364] or SNF3 [KLMA_60507] or STL1 [KLMA_30607] or STL1 [KLMA_60180] or ywtG [KLMA_70145] or ywtG [KLMA_80101]

169. symport: H+, iron [e]=>[c]
   H+ [extracellular] + iron [extracellular] -> H+ [cytoplasm] + iron [cytoplasm]
   Genes: FSF1 [KLMA_40419] or SMF1 [KLMA_30583] or SMF2 [KLMA_20690] or SMF3 [KLMA_40070]

170. antiport: H+ vs iron [m]<=>[c]
   H+ [mitochondrion] + iron [cytoplasm] -> H+ [cytoplasm] + iron [mitochondrion]
   Genes: FLX1 [KLMA_60531] or KLMA_80106 or LEU5 [KLMA_60338] or MRS4 [KLMA_60041] or OAC1 [KLMA_30093] or ODC2 [KLMA_20795] or PET8 [KLMA_20485] or TPC1 [KLMA_50433] or YIA6 [KLMA_50396]

171. antiport: H+ vs iron [m]<=>[c] (reversible)
   H+ [cytoplasm] + iron [mitochondrion] -> H+ [mitochondrion] + iron [cytoplasm]
   Genes: FLX1 [KLMA_60531] or KLMA_80106 or LEU5 [KLMA_60338] or MRS4 [KLMA_60041] or OAC1 [KLMA_30093] or ODC2 [KLMA_20795] or PET8 [KLMA_20485] or TPC1 [KLMA_50433] or YIA6 [KLMA_50396]

172. antiport: H+ vs iron [c]<=>[e] (reversible)
   H+ [extracellular] + iron [cytoplasm] -> H+ [cytoplasm] + iron [extracellular]
   Genes: FLX1 [KLMA_60531] or KLMA_80106 or MRS4 [KLMA_60041] or OAC1 [KLMA_30093] or ODC2 [KLMA_20795] or PET8 [KLMA_20485] or TPC1 [KLMA_50433]

173. antiport: H+ vs iron [c]<=>[e]
   H+ [cytoplasm] + iron [extracellular] -> H+ [extracellular] + iron [cytoplasm]
   Genes: FLX1 [KLMA_60531] or KLMA_80106 or MRS4 [KLMA_60041] or OAC1 [KLMA_30093] or ODC2 [KLMA_20795] or PET8 [KLMA_20485] or TPC1 [KLMA_50433]

174. symport: H+, L-alanine [e]=>[c]
   H+ [extracellular] + L-alanine [extracellular] -> H+ [cytoplasm] + L-alanine [cytoplasm]
   Genes: AGP1 [KLMA_50040] or AGP2 [KLMA_70214] or AVT2 [KLMA_10102] or AVT3 [KLMA_70424] or AVT4 [KLMA_80233] or AVT6 [KLMA_70152] or AVT7 [KLMA_80122] or BAP3 [KLMA_40123] or BIO5 [KLMA_10005] or BIO5 [KLMA_20833] or BIO5 [KLMA_50637] or CAN1 [KLMA_10106] or DIP5 [KLMA_60074] or GAP1 [KLMA_10394] or GNP1 [KLMA_10071] or HIP1 [KLMA_80054] or HNM1 [KLMA_30509] or LYP1 [KLMA_10107] or MUP1 [KLMA_30073] or MUP3 [KLMA_80416] or PUT4 [KLMA_30017] or PUT4 [KLMA_60221] or SAM3 [KLMA_50232] or SSY1 [KLMA_30352] or SSY1 [KLMA_50507] or TAT2 [KLMA_10532] or TPO5 [KLMA_10386] or UGA4 [KLMA_70384] or UGA4 [KLMA_80006] or UGA4 [KLMA_80007] or mtr [KLMA_60557]

175. antiport: H+ vs L-alanine [e]<=>[c]
   H+ [extracellular] + L-alanine [cytoplasm] -> H+ [cytoplasm] + L-alanine [extracellular]
   Genes: AQR1 [KLMA_80174] or BAP3 [KLMA_40123] or DIP5 [KLMA_60074] or DTR1 [KLMA_10789] or GAP1 [KLMA_10394] or GNP1 [KLMA_10071] or HIP1 [KLMA_80054] or MUP1 [KLMA_20366] or MUP1 [KLMA_30073] or MUP3 [KLMA_80416] or QDR3 [KLMA_50233] or SAM3 [KLMA_50232] or TAT2 [KLMA_10532]

176. antiport: H+ vs L-alanine [e]<=>[c] (reversible)
   H+ [cytoplasm] + L-alanine [extracellular] -> H+ [extracellular] + L-alanine [cytoplasm]
   Genes: AQR1 [KLMA_80174] or BAP3 [KLMA_40123] or DIP5 [KLMA_60074] or DTR1 [KLMA_10789] or GAP1 [KLMA_10394] or GNP1 [KLMA_10071] or HIP1 [KLMA_80054] or MUP1 [KLMA_20366] or MUP1 [KLMA_30073] or MUP3 [KLMA_80416] or QDR3 [KLMA_50233] or SAM3 [KLMA_50232] or TAT2 [KLMA_10532]

177. symport: H+, L-arabinose [e]<=>[c]
   H+ [extracellular] + L-arabinose [extracellular] -> H+ [cytoplasm] + L-arabinose [cytoplasm]
   Genes: HGT1 [KLMA_10545] or HGT1 [KLMA_10546] or HGT1 [KLMA_10547] or HGT1 [KLMA_50032] or HXT14 [KLMA_80389] or HXT15 [KLMA_70003] or ITR2 [KLMA_80273] or KHT2 [KLMA_50360] or KHT2 [KLMA_50361] or KHT2 [KLMA_50362] or KLMA_20402 or KLMA_20580 or KLMA_70050 or LAC12 [KLMA_20830] or LAC12 [KLMA_30010] or LAC12 [KLMA_30728] or LAC12 [KLMA_80005] or PLT5 [KLMA_20638] or RAG1 [KLMA_50363] or RAG1 [KLMA_50364] or SNF3 [KLMA_60507] or STL1 [KLMA_30607] or STL1 [KLMA_60180] or ywtG [KLMA_70145] or ywtG [KLMA_80101]

178. symport: H+, L-arabinose [e]<=>[c] (reversible)
   H+ [cytoplasm] + L-arabinose [cytoplasm] -> H+ [extracellular] + L-arabinose [extracellular]
   Genes: HGT1 [KLMA_10545] or HGT1 [KLMA_10546] or HGT1 [KLMA_10547] or HGT1 [KLMA_50032] or HXT14 [KLMA_80389] or HXT15 [KLMA_70003] or ITR2 [KLMA_80273] or KHT2 [KLMA_50360] or KHT2 [KLMA_50361] or KHT2 [KLMA_50362] or KLMA_20402 or KLMA_20580 or KLMA_70050 or LAC12 [KLMA_20830] or LAC12 [KLMA_30010] or LAC12 [KLMA_30728] or LAC12 [KLMA_80005] or PLT5 [KLMA_20638] or RAG1 [KLMA_50363] or RAG1 [KLMA_50364] or SNF3 [KLMA_60507] or STL1 [KLMA_30607] or STL1 [KLMA_60180] or ywtG [KLMA_70145] or ywtG [KLMA_80101]

179. symport: H+, L-asparagine [e]=>[c]
   H+ [extracellular] + L-asparagine [extracellular] -> H+ [cytoplasm] + L-asparagine [cytoplasm]
   Genes: AGP1 [KLMA_50040] or AGP2 [KLMA_70214] or AVT1 [KLMA_20681] or AVT2 [KLMA_10102] or AVT3 [KLMA_70424] or AVT4 [KLMA_80233] or AVT6 [KLMA_70152] or AVT7 [KLMA_80122] or BAP3 [KLMA_40123] or BIO5 [KLMA_10005] or BIO5 [KLMA_20833] or BIO5 [KLMA_50637] or CAN1 [KLMA_10106] or DIP5 [KLMA_60074] or GAP1 [KLMA_10394] or GNP1 [KLMA_10071] or HIP1 [KLMA_80054] or HNM1 [KLMA_30509] or LYP1 [KLMA_10107] or MUP1 [KLMA_30073] or MUP3 [KLMA_80416] or PUT4 [KLMA_30017] or PUT4 [KLMA_60221] or SAM3 [KLMA_50232] or SSY1 [KLMA_30352] or SSY1 [KLMA_50507] or TAT2 [KLMA_10532] or TPO5 [KLMA_10386] or UGA4 [KLMA_70384] or UGA4 [KLMA_80006] or UGA4 [KLMA_80007] or mtr [KLMA_60557]

180. antiport: H+ vs L-asparagine [e]<=>[c] (reversible)
   H+ [extracellular] + L-asparagine [cytoplasm] -> H+ [cytoplasm] + L-asparagine [extracellular]
   Genes: AQR1 [KLMA_80174] or BAP3 [KLMA_40123] or DIP5 [KLMA_60074] or DTR1 [KLMA_10789] or GAP1 [KLMA_10394] or GNP1 [KLMA_10071] or HIP1 [KLMA_80054] or HOL1 [KLMA_80071] or KLMA_10009 or KLMA_30001 or KLMA_50001 or KLMA_60558 or KLMA_70001 or MUP1 [KLMA_20366] or MUP1 [KLMA_30073] or QDR3 [KLMA_50233] or SAM3 [KLMA_50232] or TAT2 [KLMA_10532] or TPO1 [KLMA_40096] or TPO3 [KLMA_20544] or VBA1 [KLMA_20151] or fnx1 [KLMA_40084] or fnx1 [KLMA_50139]

181. antiport: H+ vs L-asparagine [e]<=>[c]
   H+ [cytoplasm] + L-asparagine [extracellular] -> H+ [extracellular] + L-asparagine [cytoplasm]
   Genes: AQR1 [KLMA_80174] or BAP3 [KLMA_40123] or DIP5 [KLMA_60074] or DTR1 [KLMA_10789] or GAP1 [KLMA_10394] or GNP1 [KLMA_10071] or HIP1 [KLMA_80054] or HOL1 [KLMA_80071] or KLMA_10009 or KLMA_30001 or KLMA_50001 or KLMA_60558 or KLMA_70001 or MUP1 [KLMA_20366] or MUP1 [KLMA_30073] or QDR3 [KLMA_50233] or SAM3 [KLMA_50232] or TAT2 [KLMA_10532] or TPO1 [KLMA_40096] or TPO3 [KLMA_20544] or VBA1 [KLMA_20151] or fnx1 [KLMA_40084] or fnx1 [KLMA_50139]

182. symport: H+, L-aspartate [e]=>[c]
   H+ [extracellular] + L-aspartate [extracellular] -> H+ [cytoplasm] + L-aspartate [cytoplasm]
   Genes: AVT2 [KLMA_10102] or AVT6 [KLMA_70152] or AVT7 [KLMA_80122]

183. antiport: H+ vs L-aspartate [e]<=>[c]
   H+ [extracellular] + L-aspartate [cytoplasm] -> H+ [cytoplasm] + L-aspartate [extracellular]
   Genes: AQR1 [KLMA_80174] or DTR1 [KLMA_10789] or MUP1 [KLMA_20366] or MUP1 [KLMA_30073] or MUP3 [KLMA_80416] or QDR3 [KLMA_50233]

184. antiport: H+ vs L-aspartate [e]<=>[c] (reversible)
   H+ [cytoplasm] + L-aspartate [extracellular] -> H+ [extracellular] + L-aspartate [cytoplasm]
   Genes: AQR1 [KLMA_80174] or DTR1 [KLMA_10789] or MUP1 [KLMA_20366] or MUP1 [KLMA_30073] or MUP3 [KLMA_80416] or QDR3 [KLMA_50233]

185. symport: H+, L-citrulline [e]=>[c]
   H+ [extracellular] + L-citrulline [extracellular] -> H+ [cytoplasm] + L-citrulline [cytoplasm]
   Genes: AGP1 [KLMA_50040] or AGP2 [KLMA_70214] or BAP3 [KLMA_40123] or CAN1 [KLMA_10106] or DIP5 [KLMA_60074] or GAP1 [KLMA_10394] or GNP1 [KLMA_10071] or HIP1 [KLMA_80054] or LYP1 [KLMA_10107] or PUT4 [KLMA_30017] or PUT4 [KLMA_60221] or SAM3 [KLMA_50232] or SSY1 [KLMA_30352] or SSY1 [KLMA_50507] or TAT2 [KLMA_10532]

186. antiport: H+ vs L-citrulline [e]<=>[c] (reversible)
   H+ [extracellular] + L-citrulline [cytoplasm] -> H+ [cytoplasm] + L-citrulline [extracellular]
   Genes: AAC [KLMA_70354] or AQR1 [KLMA_80174] or DTR1 [KLMA_10789] or HOL1 [KLMA_80071] or KLMA_10009 or KLMA_30001 or KLMA_50001 or KLMA_60558 or KLMA_70001 or MRS4 [KLMA_60041] or OAC1 [KLMA_30093] or ODC2 [KLMA_20795] or PET8 [KLMA_20485] or PMP47A [KLMA_20592] or QDR3 [KLMA_50233] or TPC1 [KLMA_50433] or TPO1 [KLMA_40096] or TPO3 [KLMA_20544] or VBA1 [KLMA_20151] or fnx1 [KLMA_40084] or fnx1 [KLMA_50139] or mcfL [KLMA_80068]